Transport of unknown mechanism in an organism or community that the file does not name
Subsystem of SRR9274945.asm1 (Gibbons-Lab/2021_microbiome_course_data), a genome-scale metabolic model of an organism or community that the file does not name. It holds 3 reactions and 1 gene.
The model file names no subsystems; reactions are grouped by the subsystem or pathway that their identifiers have in BiGG, VMH, KEGG or MetaCyc, so a group may be only a fragment of its pathway.

reaction | equation | compartment | EC | gene rule | PMID
Release of biotin across the basolatral membrane | Biotin [cytosol] <-> Biotin [extracellular space] | several | - | k141_16_417 | -
IBTOLt | Isobutanol [cytosol] -> Isobutanol [extracellular space] | several | - | - | -
Succinate transport via diffusion | Succinate [extracellular space] <-> Succinate [cytosol] | several | - | - | -